One subsystem of blankName (saracardoso/Metabolic_Models), a genome-scale metabolic model of Homo sapiens: 4034 reactions and 586 genes (part 17 of 20).

reaction | equation | compartment | EC | gene rule | PMID
Transport of 21-Hydroxyallopregnanolone, Extracellular | 21-hydroxyallopregnanolone [cytosol] + ATP [cytosol] + H2O [cytosol] -> ADP [cytosol] + H+ [cytosol] + Pi [cytosol] + 21-hydroxyallopregnanolone [extracellular] | several | - | ABCB1 | 15290871
Transport of 11-Deoxycortisol, Extracellular | 11-deoxycortisol [cytosol] + ATP [cytosol] + H2O [cytosol] -> ADP [cytosol] + H+ [cytosol] + Pi [cytosol] + 11-deoxycortisol [extracellular] | several | - | ABCB1 | 15290871
Transport of 11-Deoxycorticosterone, Extracellular | 11-deoxycorticosterone [cytosol] + ATP [cytosol] + H2O [cytosol] -> ADP [cytosol] + H+ [cytosol] + Pi [cytosol] + 11-deoxycorticosterone [extracellular] | several | - | ABCB1 | 15290871
Transport of Pregnenolone, Extracellular | ATP [cytosol] + H2O [cytosol] + pregnenolone [cytosol] -> ADP [cytosol] + H+ [cytosol] + Pi [cytosol] + pregnenolone [extracellular] | several | - | ABCB1 | 15290871
Transport of Allopregnanolone, Extracellular | allopregnanolone [cytosol] + ATP [cytosol] + H2O [cytosol] -> ADP [cytosol] + H+ [cytosol] + Pi [cytosol] + allopregnanolone [extracellular] | several | - | ABCB1 | 15290871
Transport of 17Alpha-Hydroxyprogesterone, Extracellular | 17alpha-hydroxyprogesterone [cytosol] + ATP [cytosol] + H2O [cytosol] -> ADP [cytosol] + H+ [cytosol] + Pi [cytosol] + 17alpha-hydroxyprogesterone [extracellular] | several | - | ABCB1 | 15290871
Transport of 17Alpha-Hydroxypregnenolone, Extracellular | 17alpha-hydroxypregnenolone [cytosol] + ATP [cytosol] + H2O [cytosol] -> ADP [cytosol] + H+ [cytosol] + Pi [cytosol] + 17alpha-hydroxypregnenolone [extracellular] | several | - | ABCB1 | 15290871
Transport of 5Alpha-Pregnane-3, 20-Dione, Extracellular | 5alpha-pregnane-3,20-dione [cytosol] + ATP [cytosol] + H2O [cytosol] -> ADP [cytosol] + H+ [cytosol] + Pi [cytosol] + 5alpha-pregnane-3,20-dione [extracellular] | several | - | ABCB1 | 15290871
Transport of Pregnenolone Sulfate, Extracellular | ATP [cytosol] + H2O [cytosol] + pregnenolone sulfate [cytosol] -> ADP [cytosol] + H+ [cytosol] + Pi [cytosol] + pregnenolone sulfate [extracellular] | several | - | ABCB1 | 15290871
Transport of 17Alpha-Hydroxypregnenolone Sulfate, Extracellular | 17alpha-hydroxypregnenolone sulfate [cytosol] + ATP [cytosol] + H2O [cytosol] -> ADP [cytosol] + H+ [cytosol] + Pi [cytosol] + 17alpha-hydroxypregnenolone sulfate [extracellular] | several | - | ABCB1 | 15290871
Transport (ATP-Dependent) into Extracellular Space | 4-hydroxy-2-nonenal [cytosol] + ATP [cytosol] + H2O [cytosol] -> ADP [cytosol] + H+ [cytosol] + Pi [cytosol] + 4-hydroxy-2-nonenal [extracellular] | several | 3.6.3.44 | ABCC1 | 17121932
Transport by Glut-5 Transporter into Extracellular Space | D-glucarate [extracellular] -> D-glucarate [cytosol] | several | - | SLC2A5 | 23084044 Closed in the default model.
2-Hydroxyphenylacetate Proton Symport, Cytosol | 2-hydroxyphenylacetate [cytosol] + H+ [cytosol] <-> H+ [extracellular] + 2-hydroxyphenylacetate [extracellular] | several | 3.6.3.44 | SLC16A1 | 15686408
N (8)-Acetylspermidinium Transport, Cytosol | N8-acetylspermidine [cytosol] <-> N8-acetylspermidine [extracellular] | several | - | SLC22A1 | 23851697
Facilitated Diffusion Through Uniport Oct2 into Extracellular Space | N-methylsalsolinol [cytosol] -> N-methylsalsolinol [extracellular] | several | - | SLC22A2 | 17460754 Closed in the default model.
Facilitated Diffusion Through Uniport Oct2 into Extracellular Space | salsolinol [cytosol] <-> salsolinol [extracellular] | several | 3.6.3.44 | SLC22A2 | 17460754
Transport by Monocarboxylate Transporter-2 into Extracellular Space | H+ [extracellular] + 2-oxobutyrate [extracellular] <-> 2-oxobutyrate [cytosol] + H+ [cytosol] | several | - | SLC16A7 | 9786900, 17502341
MAR05348 | 2-oxobutyrate [cytosol] + H+ [cytosol] -> 2-oxobutyrate [mitochondria] + H+ [mitochondria] | several | - | SLC16A8 or SLC16A6 or SLC16A7 or SLC16A3 or SLC16A1 or SLC16A4 or SLC16A5 | 12107270, 12739169, 12829793, 17245649, 18375207, 8476015, 8557697, 9786900
MAR05349 | 2-oxobutyrate [mitochondria] + H+ [inner mitochondria] -> 2-oxobutyrate [cytosol] + H+ [mitochondria] | several | - | SLC16A8 or SLC16A6 or SLC16A7 or SLC16A3 or SLC16A1 or SLC16A4 or SLC16A5 | 17603022, 6240978, 7876265 Closed in the default model.
Transport by ABCg2 into Extracellular Space | ATP [cytosol] + H2O [cytosol] + protoporphyrin [cytosol] -> ADP [cytosol] + H+ [cytosol] + Pi [cytosol] + protoporphyrin [extracellular] | several | 3.6.3.44 | ABCG2 | 20705604
Tyraminium Proton Symport, Cytosol | H+ [cytosol] + tyramine [cytosol] <-> H+ [extracellular] + tyramine [extracellular] | several | 3.6.3.44 | SLC29A4 | 16099839
Tryptaminium Transport, Cytosol | H+ [cytosol] + tryptamine [cytosol] -> H+ [extracellular] + tryptamine [extracellular] | several | - | SLC29A4 | 16099839, 22396231 Closed in the default model.
Transport by Pmat Transporter into Extracellular Space | H+ [cytosol] + N-methylsalsolinol [cytosol] -> H+ [extracellular] + N-methylsalsolinol [extracellular] | several | 3.6.3.44 | SLC29A4 | 26376205 Closed in the default model.
Transport in via Sodium Symport into Extracellular Space | Na+ [extracellular] + selenomethionine [extracellular] -> Na+ [cytosol] + selenomethionine [cytosol] | several | - | (CLTRN and SLC6A19) or (ACE2 and SLC6A19) or SLC38A1 or SLC38A2 or SLC22A5 or SLC6A14 | 2723818 Closed in the default model.
Assumed Passive Diffusion into Extracellular Space | selenomethionine [extracellular] <-> selenomethionine [cytosol] | several | - | - | -
Transport (ATP-Dependent) into Extracellular Space | 5(S)-HEPE [cytosol] + ATP [cytosol] + H2O [cytosol] -> ADP [cytosol] + H+ [cytosol] + Pi [cytosol] + 5(S)-HEPE [extracellular] | several | - | ABCC1 or ABCC4 | 18353444, 23945567
Transport (ATP-Dependent) into Extracellular Space | 5,15-DiHETE [cytosol] + ATP [cytosol] + H2O [cytosol] -> ADP [cytosol] + H+ [cytosol] + Pi [cytosol] + 5,15-DiHETE [extracellular] | several | 3.6.3.44 | ABCC1 or ABCC4 | 18353444, 23945567
Transport (ATP-Dependent) into Extracellular Space | 15-deoxy-prostaglandin J2 [cytosol] + ATP [cytosol] + H2O [cytosol] -> ADP [cytosol] + H+ [cytosol] + Pi [cytosol] + 15-deoxy-prostaglandin J2 [extracellular] | several | - | ABCC1 or ABCC4 | 12835412, 18353444
Transport (ATP-Dependent) into Extracellular Space | 11-dehydro-thromboxane B2 [cytosol] + ATP [cytosol] + H2O [cytosol] -> ADP [cytosol] + H+ [cytosol] + Pi [cytosol] + 11-dehydro-thromboxane B2 [extracellular] | several | 3.6.3.44 | ABCC1 or ABCC4 | 12835412, 18353444
Transport by Ent1/Ent2 into Extracellular Space | quinonoid dihydrobiopterin [extracellular] <-> quinonoid dihydrobiopterin [cytosol] | several | - | SLC29A1 or SLC29A2 | 20956085
Export Mediated by ATP Binding Cassette (ABC) Transporters | ATP [cytosol] + H2O [cytosol] + sphingosine-1-phosphate [cytosol] -> ADP [cytosol] + H+ [cytosol] + Pi [cytosol] + sphingosine-1-phosphate [extracellular] | several | 3.6.3.44 | ABCC1 or ABCA1 | - Closed in the default model.
Tyraminium Transport, Cytosol | tyramine [cytosol] -> tyramine [extracellular] | several | 3.6.3.44 | SLC22A2 or SLC22A3 or SLC22A1 | 16722235 Closed in the default model.
Facilitated Diffusion Through Uniport Octs Transporters into Extracellular Space | 1,3-diaminopropane [cytosol] <-> 1,3-diaminopropane [extracellular] | several | - | SLC22A2 or SLC22A3 or SLC22A1 | 23458604, 21128598
(3, 4-Dihydroxyphenyl)Acetate (Dopac) Transport, Cytosol | 3,4-dihydroxyphenylacetate [cytosol] <-> 3,4-dihydroxyphenylacetate [extracellular] | several | - | SLC22A8 or SLC22A6 | 14737013
3, 4-Dihydroxymandelate Transport, Cytosol | 3,4-dihydroxymandelate [cytosol] <-> 3,4-dihydroxymandelate [extracellular] | several | - | SLC22A8 or SLC22A6 | 14737013
5-Methoxytryptophol Transport, Cytosol | 5-methoxytryptophol [cytosol] <-> 5-methoxytryptophol [extracellular] | several | - | SLC22A8 or SLC22A6 | 14737013
Transport of Isobutyrylglycine into Cytosol | isobutyrylglycine [mitochondria] -> isobutyrylglycine [cytosol] | several | - | - | 20836999 Closed in the default model.
Transport of Isobutyrylglycine into Extracellular Space | isobutyrylglycine [cytosol] -> isobutyrylglycine [extracellular] | several | 3.1.2.2 | - | 20836999 Closed in the default model.
Transport of N-Acetyl-L-Cysteine into Cytosol | N-acetyl-L-cysteine [mitochondria] <-> N-acetyl-L-cysteine [cytosol] | several | - | - | -
Transport of N-Acetyl-L-Cysteine into Extracellular Space | N-acetyl-L-cysteine [cytosol] <-> N-acetyl-L-cysteine [extracellular] | several | - | - | -
Transport of Trans-4-Coumarate, Mitochondrial | 4-coumarate [mitochondria] <-> 4-coumarate [cytosol] | several | - | - | -
Transport of 4-Hydroxybenzoate, Extracellular Space | 4-hydroxybenzoate [cytosol] -> 4-hydroxybenzoate [extracellular] | several | - | - | -
Transport of Succinic Semialdehyde, Mitochondrial | succinate semialdehyde [mitochondria] <-> succinate semialdehyde [cytosol] | several | - | - | -
Transport of Succinic Semialdehyde, Extracellular Space | succinate semialdehyde [cytosol] <-> succinate semialdehyde [extracellular] | several | 3.1.2.2 | - | -
Transport of 15(R)-HEPE, Endoplasmatic Reticulum, Active Transport | 15(R)-HEPE [endoplasmic reticulum] + ATP [endoplasmic reticulum] + H2O [endoplasmic reticulum] -> 15(R)-HEPE [cytosol] + ADP [endoplasmic reticulum] + H+ [endoplasmic reticulum] + Pi [endoplasmic reticulum] | several | - | - | 24653705, 9831619, 5555776, 23104810 Closed in the default model.
Transport of 15(R)-HEPE, Extracellular Space, Active Transport | 15(R)-HEPE [cytosol] + ATP [cytosol] + H2O [cytosol] -> ADP [cytosol] + H+ [cytosol] + Pi [cytosol] + 15(R)-HEPE [extracellular] | several | 3.1.2.2 | - | 24653705, 9831619, 5555776, 23104810
Transport of Succinic Semialdehyde, Mitochondrial | ecgonine-methyl ester [endoplasmic reticulum] <-> ecgonine-methyl ester [cytosol] | several | - | - | -
Transport of Succinic Semialdehyde, Extracellular Space | ecgonine-methyl ester [cytosol] <-> ecgonine-methyl ester [extracellular] | several | - | - | -
Transport of 12 Hydroxy Arachidonic Acid, Endoplasmatic Reticulum, Active Transport | 12-hydroxy-arachidonate [endoplasmic reticulum] + ATP [endoplasmic reticulum] + H2O [endoplasmic reticulum] -> ADP [endoplasmic reticulum] + H+ [endoplasmic reticulum] + Pi [endoplasmic reticulum] + 12-hydroxy-arachidonate [cytosol] | several | - | - | 9831619, 5555776, 23104810
Transport of 12 Hydroxy Arachidonic Acid, Extracellular Space, Active Transport | ATP [cytosol] + H2O [cytosol] + 12-hydroxy-arachidonate [cytosol] -> ADP [cytosol] + H+ [cytosol] + Pi [cytosol] + 12-hydroxy-arachidonate [extracellular] | several | - | - | 9831619, 5555776, 23104810
Transport of 18 Hydroxy Arachidonic Acid, Endoplasmatic Reticulum, Active Transport | 18-hydroxy-arachidonate [endoplasmic reticulum] + ATP [endoplasmic reticulum] + H2O [endoplasmic reticulum] -> ADP [endoplasmic reticulum] + H+ [endoplasmic reticulum] + Pi [endoplasmic reticulum] + 18-hydroxy-arachidonate [cytosol] | several | - | - | 9831619, 5555776, 23104810
Transport of 18 Hydroxy Arachidonic Acid, Extracellular Space, Active Transport | ATP [cytosol] + H2O [cytosol] + 18-hydroxy-arachidonate [cytosol] -> ADP [cytosol] + H+ [cytosol] + Pi [cytosol] + 18-hydroxy-arachidonate [extracellular] | several | - | - | 9831619, 5555776, 23104810
Transport of Squalene, Endoplasmatic Reticulum, within Chylomicron | squalene [endoplasmic reticulum] -> squalene [cytosol] | several | - | - | 10998465 Closed in the default model.
Transport of Squalene, Extracellular Space, within Chylomicron | squalene [cytosol] -> squalene [extracellular] | several | - | - | 10998465
Transport of 5-Guanidino-2-Oxopentanoic Acid, Peroxisomal | 5-guanidino-2-oxopentanoate [peroxisome] <-> 5-guanidino-2-oxopentanoate [cytosol] | several | - | - | -
Transport of 5-Guanidino-2-Oxopentanoic Acid, Extracellular | 5-guanidino-2-oxopentanoate [cytosol] <-> 5-guanidino-2-oxopentanoate [extracellular] | several | - | - | -
Transport of 3Beta-Hydroxyandrost-5-En-17-One | ATP [cytosol] + dehydroepiandrosterone [cytosol] + H2O [cytosol] -> ADP [cytosol] + H+ [cytosol] + Pi [cytosol] + dehydroepiandrosterone [extracellular] | several | - | - | 15448171
Transport of 16Alpha-Hydroxydehydroepiandrosterone, Endoplasmatic Reticulum | 16alpha-hydroxydehydroepiandrosterone [endoplasmic reticulum] + ATP [cytosol] + H2O [cytosol] -> ADP [cytosol] + H+ [cytosol] + Pi [cytosol] + 16alpha-hydroxydehydroepiandrosterone [cytosol] | several | - | - | 15290871 Closed in the default model.
Transport of 16Alpha-Hydroxydehydroepiandrosterone, Extracellular | ATP [cytosol] + H2O [cytosol] + 16alpha-hydroxydehydroepiandrosterone [cytosol] -> ADP [cytosol] + H+ [cytosol] + Pi [cytosol] + 16alpha-hydroxydehydroepiandrosterone [extracellular] | several | - | ABCB1 | 15290871 Closed in the default model.
Transport of 5Alpha-Androstane-3, 17-Dione, Endoplasmatic Reticulum | 5alpha-androstane-3,17-dione [endoplasmic reticulum] + ATP [cytosol] + H2O [cytosol] -> 5alpha-androstane-3,17-dione [cytosol] + ADP [cytosol] + H+ [cytosol] + Pi [cytosol] | several | - | - | 15290871
Transport of 5Alpha-Androstane-3, 17-Dione, Extracellular | 5alpha-androstane-3,17-dione [cytosol] + ATP [cytosol] + H2O [cytosol] -> ADP [cytosol] + H+ [cytosol] + Pi [cytosol] + 5alpha-androstane-3,17-dione [extracellular] | several | - | ABCB1 | 15290871
Transport of Estrone, Extracellular | ATP [cytosol] + estrone [cytosol] + H2O [cytosol] -> ADP [cytosol] + H+ [cytosol] + Pi [cytosol] + estrone [extracellular] | several | - | - | 15290871, 11105986
Transport of 2-Hydroxyestrone, Extracellular | 2-hydroxyestrone [cytosol] + ATP [cytosol] + H2O [cytosol] -> ADP [cytosol] + H+ [cytosol] + Pi [cytosol] + 2-hydroxyestrone [extracellular] | several | - | - | 15290871, 11105986
Transport of Cholesterol-Ester-Palm, Endoplasmatic Reticulum, within Lipoproteins | cholesterol-ester-palm [endoplasmic reticulum] -> cholesterol-ester-palm [cytosol] | several | - | - | 10998465 Closed in the default model.
Transport of Cholesterol-Ester-Palm, Extracellular Space, within Lipoproteins | cholesterol-ester-palm [cytosol] -> cholesterol-ester-palm [extracellular] | several | - | - | 10998465 Closed in the default model.
Transport of (24S)-24-Hydroxycholesterol, Endoplasmatic Reticulum, within Lipoproteins | 24-hydroxycholesterol [endoplasmic reticulum] -> 24-hydroxycholesterol [cytosol] | several | - | - | 10998465
Transport of (24S)-24-Hydroxycholesterol, Extracellular Space, within Lipoproteins | 24-hydroxycholesterol [cytosol] -> 24-hydroxycholesterol [extracellular] | several | - | - | 10998465
Transport of 25-Hydroxycholesterol, Endoplasmatic Reticulum, within Lipoproteins | 25-hydroxycholesterol [endoplasmic reticulum] -> 25-hydroxycholesterol [cytosol] | several | - | - | 10998465
Transport of 25-Hydroxycholesterol, Extracellular Space, within Lipoproteins | 25-hydroxycholesterol [cytosol] -> 25-hydroxycholesterol [extracellular] | several | - | - | 10998465
Transport of Desmosterol, Endoplasmatic Reticulum, within Lipoproteins | desmosterol [endoplasmic reticulum] -> desmosterol [cytosol] | several | - | - | 10998465 Closed in the default model.
Transport of Desmosterol, Extracellular Space, within Lipoproteins | desmosterol [cytosol] -> desmosterol [extracellular] | several | - | - | 10998465
Transport of 3-Iodo-L-Tyrosine | 3-iodo-L-tyrosine [cytosol] + Na+ [extracellular] <-> Na+ [cytosol] + 3-iodo-L-tyrosine [extracellular] | several | - | - | -
Transport of 3, 5-Diiodo-L-Tyrosine | 3,5-diiodo-L-tyrosine [cytosol] + Na+ [extracellular] <-> Na+ [cytosol] + 3,5-diiodo-L-tyrosine [extracellular] | several | - | - | -
Transport of 13-Cis-Retinoate | 13-cis-retinoate [cytosol] <-> 13-cis-retinoate [extracellular] | several | - | - | -
Transport of 9-Cis-Retinoate | 9-cis-retinoate [cytosol] <-> 9-cis-retinoate [extracellular] | several | - | - | -
2, 5-Dihydroxybenzoate Diffusion, Cytosol | 2,5-dihydroxybenzoate [cytosol] <-> 2,5-dihydroxybenzoate [extracellular] | several | - | - | -
Formyl-N-Acetyl-5-Methoxykynurenamine Diffusion, Cytosol | formyl-N-acetyl-5-methoxykynurenamine [cytosol] <-> formyl-N-acetyl-5-methoxykynurenamine [extracellular] | several | - | - | -
Peroxynitrite Diffusion, Cytosol | peroxynitrite [cytosol] <-> peroxynitrite [extracellular] | several | - | - | 19267456
Transport of HomocysteineThiolactone | homocysteine-thiolactone [cytosol] <-> homocysteine-thiolactone [extracellular] | several | - | - | 22406444
Transport (ATP-Dependent) into Extracellular Space | ATP [cytosol] + gamma-glutamyl-cysteine [cytosol] + H2O [cytosol] -> ADP [cytosol] + H+ [cytosol] + Pi [cytosol] + gamma-glutamyl-cysteine [extracellular] | several | - | - | 12897433
Melatonin Diffusion, Cytosol | melatonin [cytosol] -> melatonin [extracellular] | several | - | - | 15649735
6-Hydroxymelatonin Diffusion, Cytosol | 6-hydroxymelatonin [cytosol] -> 6-hydroxymelatonin [extracellular] | several | - | - | -
Assumed Passive Diffusion into Extracellular Space | picolinic acid [cytosol] <-> picolinic acid [extracellular] | several | - | - | -
Assumed Passive Diffusion into Extracellular Space | uroporphyrin I [cytosol] <-> uroporphyrin I [extracellular] | several | - | - | -
Assumed Passive Diffusion into Extracellular Space | porphobilinogen [cytosol] <-> porphobilinogen [extracellular] | several | - | - | -
Assumed Passive Diffusion into Extracellular Space | propane-1,2-diol [cytosol] <-> propane-1,2-diol [extracellular] | several | - | - | -
Assumed Passive Diffusion into Extracellular Space | S-adenosylmethioninamine [cytosol] -> S-adenosylmethioninamine [extracellular] | several | - | - | 12031851 Closed in the default model.
Assumed Passive Diffusion into Extracellular Space | L-xylulose [cytosol] <-> L-xylulose [extracellular] | several | - | - | -
Assumed Passive Diffusion into Extracellular Space | D-xylulose [cytosol] <-> D-xylulose [extracellular] | several | - | - | -
Assumed Passive Diffusion into Extracellular Space | D-gluconic acid [cytosol] <-> D-gluconic acid [extracellular] | several | - | - | -
Assumed Passive Diffusion into Extracellular Space | malonic-dialdehyde [cytosol] <-> malonic-dialdehyde [extracellular] | several | - | - | 7132582
Assumed Passive Diffusion into Extracellular Space | imidazole-4-acetate [extracellular] <-> imidazole-4-acetate [cytosol] | several | - | - | -
Passive Diffusion into Extracellular Space | sphinganine [extracellular] <-> sphinganine [cytosol] | several | - | - | 16009329, 25133174
MAR08737 | sphinganine [cytosol] -> sphinganine [endoplasmic reticulum] | several | - | - | - Closed in the default model.
Assumed Passive Diffusion into Extracellular Space | 2-arachidonoylglycerol [cytosol] <-> 2-arachidonoylglycerol [extracellular] | several | - | - | 16808043, 25817877
Transport (ATP-Dependent) into Extracellular Space | 12,13-hydroxyoctadec-9(z)-enoate [cytosol] + ATP [cytosol] + H2O [cytosol] -> ADP [cytosol] + H+ [cytosol] + Pi [cytosol] + 12,13-hydroxyoctadec-9(z)-enoate [extracellular] | several | - | - | 9831619, 5555776, 23104810
Transport (ATP-Dependent) into Extracellular Space | 9,10-hydroxyoctadec-12(Z)-enoate [cytosol] + ATP [cytosol] + H2O [cytosol] -> ADP [cytosol] + H+ [cytosol] + Pi [cytosol] + 9,10-hydroxyoctadec-12(Z)-enoate [extracellular] | several | - | - | 9831619, 5555776, 23104810
Transport to Extracellular Space | fructose-1,6-bisphosphate [cytosol] <-> fructose-1,6-bisphosphate [extracellular] | several | - | - | -
Transport of Cocaine | cocaine [extracellular] <-> cocaine [cytosol] | several | - | - | -
Transport of Cocaine, Endoplasmic Reticulum | cocaine [cytosol] <-> cocaine [endoplasmic reticulum] | several | - | - | -
Transport of 5-Amino-2-Oxopentanoic Acid, Peroxisome | 5-amino-2-oxopentanoic acid [peroxisome] <-> 5-amino-2-oxopentanoic acid [cytosol] | several | - | - | -
Transport of 5-Amino-2-Oxopentanoic Acid, Extracellular | 5-amino-2-oxopentanoic acid [cytosol] <-> 5-amino-2-oxopentanoic acid [extracellular] | several | - | - | -
Transport of Lanosterol, Endoplasmic Reticulum | lanosterol [endoplasmic reticulum] -> lanosterol [cytosol] | several | - | - | - Closed in the default model.
Transport of Lanosterol | lanosterol [cytosol] -> lanosterol [extracellular] | several | - | - | 10998465
Dopamine 4-0-Sulfate Transport (Diffusion) | Dopamine 4-O-Sulphate [cytosol] -> Dopamine 4-O-Sulphate [extracellular] | several | - | - | 23826355
Dopamine 4-O-Glucuronide Transport | ATP [cytosol] + H2O [cytosol] + Dopamine-4-O-Glucuronide [cytosol] -> ADP [cytosol] + H+ [cytosol] + Pi [cytosol] + Dopamine-4-O-Glucuronide [extracellular] | several | 3.6.3.44 | ABCC1 | -
Dopamine 3-O-Glucuronide Transport | ATP [cytosol] + H2O [cytosol] + Dopamine-3-O-Glucuronide [cytosol] -> ADP [cytosol] + H+ [cytosol] + Pi [cytosol] + Dopamine-3-O-Glucuronide [extracellular] | several | 3.6.3.44 | ABCC1 | 8640791
Transport of 5-S-Glutathionyl-L-Dopa | 5-S-glutathionyl-L-dopa [cytosol] + ATP [cytosol] + H2O [cytosol] -> ADP [cytosol] + H+ [cytosol] + Pi [cytosol] + 5-S-glutathionyl-L-dopa [extracellular] | several | 3.6.3.44 | RALBP1 or ABCC1 | 9164836 Closed in the default model.
Transport of 5-S-Cysteinyldopa | 5-S-cysteinyldopa [cytosol] -> 5-S-cysteinyldopa [extracellular] | several | - | - | - Closed in the default model.
Transport of 4-S-Glutathionyl-5, 6-Dihydroxyindoline | ATP [cytosol] + H2O [cytosol] + 4-S-Glutathionyl-5,6-Dihydroxyindoline [cytosol] -> ADP [cytosol] + H+ [cytosol] + Pi [cytosol] + 4-S-Glutathionyl-5,6-Dihydroxyindoline [extracellular] | several | - | - | - Closed in the default model.
Transport of 5-S-Cysteinyldopamine | 5-S-Cysteinyldopamine [cytosol] -> 5-S-Cysteinyldopamine [extracellular] | several | - | - | - Closed in the default model.
Transport of 5-S-Glutathionyl-Dopamine | 5-S-glutathionyl-dopamine [cytosol] + ATP [cytosol] + H2O [cytosol] -> ADP [cytosol] + H+ [cytosol] + Pi [cytosol] + 5-S-glutathionyl-dopamine [extracellular] | several | 3.6.3.44 | RALBP1 or ABCC1 | - Closed in the default model.
Transport of 6, 7-Dihydroxy-1, 2, 3, 4-Tetrahydroisoquinoline | 6,7-dihydroxy-1,2,3,4-tetrahydroisoquinoline [cytosol] -> 6,7-dihydroxy-1,2,3,4-tetrahydroisoquinoline [extracellular] | several | - | - | 8420138 Closed in the default model.
Transport of 6, 7-Dihydroxy-1, 2, 3, 4-Tetrahydroisoquinoline | 1,2-dehydrosalsolinol [cytosol] -> 1,2-dehydrosalsolinol [extracellular] | several | - | - | 8420138 Closed in the default model.
Ganglioside Ga1 (Asialo Gm1) Endocytosis | GA1 [extracellular] -> GA1 [lysosome] | several | - | - | -
Lactosylceramide Endocytosis | Galactosyl Glucosyl Ceramide [extracellular] -> Galactosyl Glucosyl Ceramide [Golgi apparatus] | several | - | - | - Closed in the default model.
Lactosylceramide Endocytosis | Galactosyl Glucosyl Ceramide [extracellular] -> Galactosyl Glucosyl Ceramide [lysosome] | several | - | - | - Closed in the default model.
Ganglioside Gd3 Endocytosis | GD3 [extracellular] -> GD3 [Golgi apparatus] | several | - | - | -
Ganglioside Gd3 Endocytosis | GD3 [extracellular] -> GD3 [lysosome] | several | - | - | - Closed in the default model.
Transport of Gd3, Lysosomal | GD3 [lysosome] -> GD3 [cytosol] | several | - | - | -
Ganglioside Gm1 Endocytosis | Ganglioside Gm1 [extracellular] -> Ganglioside Gm1 [lysosome] | several | - | - | - Closed in the default model.
Ganglioside Gm2 Endocytosis | GM2 [extracellular] -> GM2 [Golgi apparatus] | several | - | - | -
Ganglioside Gm2 Endocytosis | GM2 [extracellular] -> GM2 [lysosome] | several | - | - | -
Omega Hydroxy Testosterone Transport | 19-hydroxytestosterone [cytosol] <-> 19-hydroxytestosterone [endoplasmic reticulum] | several | - | - | -
UDPgalactose Transport (Nuclear) | UDP-galactose [cytosol] -> UDP-galactose [nucleus] | several | - | - | - Closed in the default model.
UDPgalactose Transport, Endoplasmatic Reticulum | UDP-galactose [cytosol] -> UDP-galactose [endoplasmic reticulum] | several | - | - | - Closed in the default model.
Fatty Acid Intracellular Transport, Mitochondrial | (9Z,12Z,15Z,18Z)-tetracosatetraenoyl-CoA [cytosol] <-> (9Z,12Z,15Z,18Z)-tetracosatetraenoyl-CoA [mitochondria] | several | - | - | -
Fatty Acid Intracellular Transport, Mitochondrial | (6Z,9Z,12Z,15Z,18Z)-tetracosapentaenoyl-CoA [cytosol] <-> (6Z,9Z,12Z,15Z,18Z)-tetracosapentaenoyl-CoA [mitochondria] | several | - | - | -
Fatty Acid Intracellular Transport, Mitochondrial | (9Z,12Z,15Z,18Z,21Z)-tetracosapentaenoyl-CoA [cytosol] <-> (9Z,12Z,15Z,18Z,21Z)-tetracosapentaenoyl-CoA [mitochondria] | several | - | - | -
Transport of 3, 4-Dihydroxyphenylethanol via Passive Diffusion | 3,4-Dihydroxyphenylethanol [extracellular] <-> 3,4-Dihydroxyphenylethanol [cytosol] | several | - | - | -
Galactocerebroside Intracellular Transport | D-galactosyl-N-acylsphingosine [cytosol] -> D-galactosyl-N-acylsphingosine [endoplasmic reticulum] | several | - | - | - Closed in the default model.
Galactocerebroside Intracellular Transport | D-galactosyl-N-acylsphingosine [cytosol] -> D-galactosyl-N-acylsphingosine [nucleus] | several | - | - | - Closed in the default model.
Ceramide Transport Protei | ceramide pool [cytosol] -> ceramide pool [nucleus] | several | - | - | - Closed in the default model.
Transport of Gd1A | GD1a [Golgi apparatus] -> GD1a [cytosol] | several | - | - | - Closed in the default model.
ADP/ATP Transporter, Golgi | ADP [Golgi apparatus] + ATP [cytosol] -> ADP [cytosol] + ATP [Golgi apparatus] | several | - | - | -
Transport of Gd1B | GD1b [cytosol] <-> GD1b [lysosome] | several | - | - | -
Adenosine 3', 5'-Bisphosphate Lysosome Transport | PAP [lysosome] -> PAP [cytosol] | several | - | - | - Closed in the default model.
Glucuronidated bile acid excretion (CA-24G) | ATP [cytosol] + H2O [cytosol] + Cholic acid-24glucuronide, CA-24G [cytosol] -> ADP [cytosol] + H+ [cytosol] + Pi [cytosol] + Cholic acid-24glucuronide, CA-24G [extracellular] | several | - | ABCC2 or ABCC3 or ABCG2 | 10529008, 25210150 Closed in the default model.
Glucuronidated Compound Transport (CA-24G) | Cholic acid-24glucuronide, CA-24G [cytosol] -> Cholic acid-24glucuronide, CA-24G [endoplasmic reticulum] | several | - | - | - Closed in the default model.
Glucuronidated bile acid excretion (CDCA-24G) | ATP [cytosol] + H2O [cytosol] + Chenodeoxycholic acid-24glucuronide, CDCA-24G [cytosol] -> ADP [cytosol] + H+ [cytosol] + Pi [cytosol] + Chenodeoxycholic acid-24glucuronide, CDCA-24G [extracellular] | several | - | ABCC2 or ABCB11 or ABCC3 or ABCG2 | 10529008, 25210150 Closed in the default model.
Glucuronidated Compound Transport (CDCA-24G) | Chenodeoxycholic acid-24glucuronide, CDCA-24G [cytosol] -> Chenodeoxycholic acid-24glucuronide, CDCA-24G [endoplasmic reticulum] | several | - | - | - Closed in the default model.
Glucuronidated bile acid excretion (CDCA-3G) | ATP [cytosol] + H2O [cytosol] + Chenodeoxycholic acid-3glucuronide, CDCA-3G [cytosol] -> ADP [cytosol] + H+ [cytosol] + Pi [cytosol] + Chenodeoxycholic acid-3glucuronide, CDCA-3G [extracellular] | several | - | ABCC2 or ABCB11 or ABCC3 or ABCG2 | 10529008, 25210150 Closed in the default model.
Glucuronidated Compound Transport (CDCA-3G) | Chenodeoxycholic acid-3glucuronide, CDCA-3G [cytosol] -> Chenodeoxycholic acid-3glucuronide, CDCA-3G [endoplasmic reticulum] | several | - | - | - Closed in the default model.
Glucuronidated bile acid excretion (DCA-24g) | ATP [cytosol] + H2O [cytosol] + Deoxycholic acid-24glucuronide, CDA-24G [cytosol] -> ADP [cytosol] + H+ [cytosol] + Pi [cytosol] + Deoxycholic acid-24glucuronide, CDA-24G [extracellular] | several | - | ABCC2 or ABCB11 or ABCC3 or ABCG2 | 10529008, 25210150 Closed in the default model.
Glucuronidated Compound Transport (DCA-24g) | Deoxycholic acid-24glucuronide, CDA-24G [cytosol] -> Deoxycholic acid-24glucuronide, CDA-24G [endoplasmic reticulum] | several | - | - | - Closed in the default model.
Glucuronidated bile acid excretion (DCA-3G) | ATP [cytosol] + H2O [cytosol] + Deoxycholic acid-3glucuronide, CDA-3G [cytosol] -> ADP [cytosol] + H+ [cytosol] + Pi [cytosol] + Deoxycholic acid-3glucuronide, CDA-3G [extracellular] | several | - | ABCC2 or ABCB11 or ABCC3 or ABCG2 | 10529008, 25210150 Closed in the default model.
Glucuronidated Compound Transport (DCA-3G) | Deoxycholic acid-3glucuronide, CDA-3G [cytosol] -> Deoxycholic acid-3glucuronide, CDA-3G [endoplasmic reticulum] | several | - | - | - Closed in the default model.
Glucuronidated bile acid excretion (HCA-24G) | ATP [cytosol] + H2O [cytosol] + Hyocholic acid-24glucuronide, HCA-24G [cytosol] -> ADP [cytosol] + H+ [cytosol] + Pi [cytosol] + Hyocholic acid-24glucuronide, HCA-24G [extracellular] | several | - | ABCC2 or ABCB11 or ABCC3 or ABCG2 | 10529008, 25210150 Closed in the default model.
Glucuronidated Compound Transport (HCA-24G) | Hyocholic acid-24glucuronide, HCA-24G [cytosol] -> Hyocholic acid-24glucuronide, HCA-24G [endoplasmic reticulum] | several | - | - | - Closed in the default model.
Glucuronidated bile acid excretion (HCA-6G) | ATP [cytosol] + H2O [cytosol] + Hyocholic acid-6glucuronide, HCA-6G [cytosol] -> ADP [cytosol] + H+ [cytosol] + Pi [cytosol] + Hyocholic acid-6glucuronide, HCA-6G [extracellular] | several | - | ABCC2 or ABCB11 or ABCC3 or ABCG2 | 10529008, 25210150 Closed in the default model.
Glucuronidated Compound Transport (HCA-6G) | Hyocholic acid-6glucuronide, HCA-6G [cytosol] -> Hyocholic acid-6glucuronide, HCA-6G [endoplasmic reticulum] | several | - | - | - Closed in the default model.
Glucuronidated bile acid excretion (HDCA-24G) | ATP [cytosol] + H2O [cytosol] + Hyodeoxycholic acid-24glucuronide, HDCA-24G [cytosol] -> ADP [cytosol] + H+ [cytosol] + Pi [cytosol] + Hyodeoxycholic acid-24glucuronide, HDCA-24G [extracellular] | several | - | ABCC2 or ABCB11 or ABCC3 or ABCG2 | 10529008, 25210150 Closed in the default model.
Glucuronidated Compound Transport (HDCA-24G) | Hyodeoxycholic acid-24glucuronide, HDCA-24G [cytosol] -> Hyodeoxycholic acid-24glucuronide, HDCA-24G [endoplasmic reticulum] | several | - | - | - Closed in the default model.
Glucuronidated bile acid excretion (HDCA-6G) | ATP [cytosol] + H2O [cytosol] + Hyodeoxycholic acid-6glucuronide, HDCA-6G [cytosol] -> ADP [cytosol] + H+ [cytosol] + Pi [cytosol] + Hyodeoxycholic acid-6glucuronide, HDCA-6G [extracellular] | several | - | ABCC2 or ABCB11 or ABCC3 or ABCG2 | 10529008, 25210150 Closed in the default model.
Glucuronidated Compound Transport (HDCA-6G) | Hyodeoxycholic acid-6glucuronide, HDCA-6G [cytosol] -> Hyodeoxycholic acid-6glucuronide, HDCA-6G [endoplasmic reticulum] | several | - | - | - Closed in the default model.
Glucuronidated bile acid excretion (LCA-24G) | ATP [cytosol] + H2O [cytosol] + Lithocholic acid-24glucuronide, CDCA-24G [cytosol] -> ADP [cytosol] + H+ [cytosol] + Pi [cytosol] + Lithocholic acid-24glucuronide, CDCA-24G [extracellular] | several | - | ABCC2 or ABCB11 or ABCC3 or ABCG2 | 10529008, 25210150 Closed in the default model.
Glucuronidated Compound Transport (LCA-24G) | Lithocholic acid-24glucuronide, CDCA-24G [cytosol] -> Lithocholic acid-24glucuronide, CDCA-24G [endoplasmic reticulum] | several | - | - | - Closed in the default model.
Glucuronidated bile acid excretion (LCA-3G) | ATP [cytosol] + H2O [cytosol] + Lithocholic acid-3glucuronide, CDCA-3G [cytosol] -> ADP [cytosol] + H+ [cytosol] + Pi [cytosol] + Lithocholic acid-3glucuronide, CDCA-3G [extracellular] | several | - | ABCC2 or ABCB11 or ABCC3 or ABCG2 | 10529008, 25210150 Closed in the default model.
Glucuronidated Compound Transport (LCA-3G) | Lithocholic acid-3glucuronide, CDCA-3G [cytosol] -> Lithocholic acid-3glucuronide, CDCA-3G [endoplasmic reticulum] | several | - | - | - Closed in the default model.
Bile salt transport (hyodeoxycholic acid) | hyodeoxycholate [cytosol] -> hyodeoxycholate [endoplasmic reticulum] | several | - | - | 15975683 Closed in the default model.
1A25HVITD2tm | 1-alpha,25-dihydroxyvitamin D2 [mitochondria] -> 1-alpha,25-dihydroxyvitamin D2 [cytosol] | several | - | - | - Closed in the default model.
1A25HVITD2t | 1-alpha,25-dihydroxyvitamin D2 [cytosol] -> 1-alpha,25-dihydroxyvitamin D2 [extracellular] | several | - | - | - Closed in the default model.
Htmi | H+ [inner mitochondria] -> H+ [mitochondria] | several | - | SLC25A14 or UCP1 or SLC25A27 or UCP3 or UCP2 | - Closed in the default model.
MAR10023 | biomass [cytosol] -> biomass [extracellular] | several | - | - | -
acyl-CoA pool transport (Cytosol to Peroxisome) | acyl-CoA pool [cytosol] <-> acyl-CoA pool [peroxisome] | several | - | - | -
TAG-chylomicron pool transport (Cytosol to Extracellular) | TAG-chylomicron pool [cytosol] -> TAG-chylomicron pool [extracellular] | several | - | - | -
TAG-chylomicron pool transport (Cytosol to Lysosome) | TAG-chylomicron pool [cytosol] <-> TAG-chylomicron pool [lysosome] | several | - | - | -
1,2-diacylglycerol-LD-PC pool transport(Cytosol to Golgi apparatus) | 1,2-diacylglycerol-LD-PC pool [cytosol] <-> 1,2-diacylglycerol-LD-PC pool [Golgi apparatus] | several | - | - | -
1,2-diacylglycerol-LD-PC pool transport(Cytosol to Nucleus) | 1,2-diacylglycerol-LD-PC pool [cytosol] <-> 1,2-diacylglycerol-LD-PC pool [nucleus] | several | - | - | -
1,2-diacylglycerol-LD-PC pool transport(Cytosol to Extracellular) | 1,2-diacylglycerol-LD-PC pool [cytosol] -> 1,2-diacylglycerol-LD-PC pool [extracellular] | several | - | - | - Closed in the default model.
1,2-diacylglycerol-LD-PI pool transport(Cytosol to Extracellular) | 1,2-diacylglycerol-LD-PI pool [cytosol] -> 1,2-diacylglycerol-LD-PI pool [nucleus] | several | - | - | - Closed in the default model.
CDP-diacylglycerol-CL pool transport(Cytosol to Mitochondria) | CDP-diacylglycerol-CL pool [cytosol] <-> CDP-diacylglycerol-CL pool [mitochondria] | several | - | - | -
fatty acid-chylomicron pool transport(Cytosol to Extracellular) | fatty acid-chylomicron pool [cytosol] -> fatty acid-chylomicron pool [extracellular] | several | - | - | - Closed in the default model.
fatty acid-VLDL pool transport(Cytosol to Extracellular) | fatty acid-VLDL pool [cytosol] -> fatty acid-VLDL pool [extracellular] | several | - | - | - Closed in the default model.
phosphatidate-LD-PI pool transport(Cytosol to Mitochondria) | phosphatidate-LD-PI pool [cytosol] -> phosphatidate-LD-PI pool [mitochondria] | several | - | - | - Closed in the default model.
phosphatidate-LD-PI pool transport(Cytosol to Endoplasmic reticulum) | phosphatidate-LD-PI pool [cytosol] <-> phosphatidate-LD-PI pool [endoplasmic reticulum] | several | - | - | -
protein transport (Cytosol to Endoplasmic reticulum) | [protein] [cytosol] <-> [protein] [endoplasmic reticulum] | several | - | - | -
N-formyl-L-glutamate transport (Cytosol to Extracellular) | N-formyl-L-glutamate [cytosol] -> N-formyl-L-glutamate [extracellular] | several | - | - | - Closed in the default model.
MAR10100 | ATP [cytosol] + H2O [cytosol] + taurodehydrocholic acid [cytosol] -> ADP [cytosol] + H+ [cytosol] + Pi [cytosol] + taurodehydrocholic acid [extracellular] | several | - | ABCB11 or ABCC3 | 17404808, 19498215
MAR10101 | ATP [cytosol] + H2O [cytosol] + taurohyocholic acid [cytosol] -> ADP [cytosol] + H+ [cytosol] + Pi [cytosol] + taurohyocholic acid [extracellular] | several | - | ABCB11 or ABCC3 | 17404808, 19498215
MAR10102 | ATP [cytosol] + H2O [cytosol] + glycohyocholic acid [cytosol] -> ADP [cytosol] + H+ [cytosol] + Pi [cytosol] + glycohyocholic acid [extracellular] | several | - | ABCB11 or ABCC3 | 17404808, 19498215
MAR10109 | ATP [cytosol] + H2O [cytosol] + glycodehydrocholic acid [cytosol] -> ADP [cytosol] + H+ [cytosol] + Pi [cytosol] + glycodehydrocholic acid [extracellular] | several | - | ABCB11 or ABCC3 | 17404808, 19498215
MAR10117 | ATP [cytosol] + H2O [cytosol] + tauro-omega-muricholic acid [cytosol] -> ADP [cytosol] + H+ [cytosol] + Pi [cytosol] + tauro-omega-muricholic acid [extracellular] | several | - | ABCB11 or ABCC3 | 17404808, 19498215
MAR10126 | ATP [cytosol] + H2O [cytosol] + glycohyodeoxycholic acid [cytosol] -> ADP [cytosol] + H+ [cytosol] + Pi [cytosol] + glycohyodeoxycholic acid [extracellular] | several | - | ABCB11 or ABCC3 | 17404808, 19498215
MAR00025 | activation-ppara [nucleus] -> activation-ppara [cytosol] | several | - | ME1 or TRIB3 or SULT2A1 or HMGCS1 or G0S2 or SLC27A1 or GLIPR1 or RGL1 or TNFRSF21 or TIAM2 or PLIN2 or NPAS2 or TXNRD1 | 12505311, 14999402, 19710929, 17604218, 16476485, 18288277, 16503871, 10529898, 11330046 Closed in the default model.
MAR00030 | activation-ppara [cytosol] -> activation-ppara [nucleus] | several | - | PDK4 or ABCB4 or FAS or SREBF1 or SCD or PLTP or SULT2A1 or CBX1 or CPT1A or APOA5 or EHHADH or ACADM or APOA1 or SLC27A1 or HMGCS2 or FADS2 or CD36 or MTTP or PLIN2 or FADS1 or ACSL1 or UGT2B4 or CPT2 or APOA2 or ACOX1 or FABP1 or ABCA1 or PLIN1 or PEX11A or SLC27A4 or GPD1 or ANGPTL4 or FASN or LPL or CIDEA or PNPLA2 or DGAT1 or PDIA2 or CYP4A11 or ACACA | 12505311, 14999402, 19710929, 17604218, 16476485, 18288277, 16503871, 10529898, 11330046 Closed in the default model.
MAR01592 | 7alpha,12alpha-dihydroxycholest-4-en-3-one [endoplasmic reticulum] + ATP [endoplasmic reticulum] + H2O [endoplasmic reticulum] -> 7alpha,12alpha-dihydroxycholest-4-en-3-one [cytosol] + ADP [endoplasmic reticulum] + H+ [endoplasmic reticulum] + Pi [endoplasmic reticulum] | several | - | - | 12543708 Closed in the default model.
MAR01593 | 7alpha,12alpha-dihydroxycholest-4-en-3-one [cytosol] <-> 7alpha,12alpha-dihydroxycholest-4-en-3-one [endoplasmic reticulum] | several | - | - | 12543708
Transport of 7Alpha, 12Alpha-Dihydroxycholest-4-En-3-One, Active Transport | 7alpha,12alpha-dihydroxycholest-4-en-3-one [cytosol] + ATP [cytosol] + H2O [cytosol] -> ADP [cytosol] + H+ [cytosol] + Pi [cytosol] + 7alpha,12alpha-dihydroxycholest-4-en-3-one [extracellular] | several | - | ABCB11 or ABCC3 or ABCC11 | 19498215

Subsystem: Transport reactions